One subsystem of Lactobacillus koreensis strain 26-25 (Tjmoutinho/Lactobacillus), a genome-scale metabolic model of Levilactobacillus koreensis: 7 reactions and 7 genes.
The model file names no subsystems; reactions are grouped by the subsystem or pathway that their identifiers have in BiGG, VMH, KEGG or MetaCyc, so a group may be only a fragment of its pathway.

reaction | equation | compartment | EC | gene rule | PMID
(R)-Glycerate:NAD+ oxidoreductase | NAD + Glycerate <-> NADH + H+ + Tartronate semialdehyde | cytosol | 1.1.1.60 | (637971_._3_._peg_._1916 or 637971_._3_._peg_._829) or (637971_._3_._peg_._1916 or 637971_._3_._peg_._829) | -
(R)-Glycerate:NADP+ oxidoreductase | NADP + Glycerate <-> NADPH + H+ + Tartronate semialdehyde | cytosol | 1.1.1.60 | (637971_._3_._peg_._1916 or 637971_._3_._peg_._829) or (637971_._3_._peg_._1916 or 637971_._3_._peg_._829) | -
4-hydroxy-2-oxoglutarate glyoxylate-lyase (pyruvate-forming) | 4-Hydroxy-2-oxoglutarate <-> Pyruvate + Glyoxalate | cytosol | 4.1.3.16, 4.1.3.42 | (637971_._3_._peg_._1615 and 637971_._3_._peg_._1615) or 637971_._3_._peg_._1615 | -
Glycolate:NADP+ oxidoreductase | NADP + Glycolate <-> NADPH + Glyoxalate + H+ | cytosol | 1.1.1.26, 1.1.1.79 | (637971_._3_._peg_._2279 or 637971_._3_._peg_._936) and (637971_._3_._peg_._2279 or 637971_._3_._peg_._936) | -
Glycolate:NAD+ oxidoreductase | NAD + Glycolate <-> NADH + Glyoxalate + H+ | cytosol | 1.1.1.26, 1.1.1.29, 1.1.99.14 | ((637971_._3_._peg_._2279 or 637971_._3_._peg_._936) and (637971_._3_._peg_._2279 or 637971_._3_._peg_._936)) or (637971_._3_._peg_._2279 or 637971_._3_._peg_._936) | -
hydroxypyruvate carboxy-lyase (glycolaldehyde-forming) | H+ + Hydroxypyruvate <-> CO2 + Glycolaldehyde | cytosol | 4.1.1.40 | 637971_._3_._peg_._1741 | -
glycolaldehyde:NAD+ oxidoreductase | H2O + NAD + Glycolaldehyde -> NADH + 2 H+ + Glycolate | cytosol | 1.2.1.21 | 637971_._3_._peg_._1017 | -

Subsystem: Glyoxylate and dicarboxylate metabolism